One subsystem of phaeogem Thalassiosira pseudonana, a genome-scale metabolic model of Thalassiosira pseudonana: 3 reactions and 5 genes.

1. 2-methylcitrate oxaloacetate-lyase
   propanoyl-CoA + H2O + oxaloacetate <=> (2S,3S)-2-methylcitrate + CoA + H+  (cytosol)
   Genes: THAPSDRAFT_11411

2. (2S,3R)-3-Hydroxybutane-1,2,3-tricarboxylate hydro-lyase
   (2R,3S)-2-methylisocitrate <=> cis-2-methylaconitate + H2O  (cytosol)
   Genes: THAPSDRAFT_268965

3. (2S,3R)-3-Hydroxybutane-1,2,3-tricarboxylate pyruvate-lyase
   (2R,3S)-2-methylisocitrate <=> succinate + pyruvate  (cytosol)
   Genes: (THAPS_35523) or (THAPSDRAFT_35022) or (THAPSDRAFT_24348)

Subsystem: 2-methylcitrate cycle I